One subsystem of A3M17 (sirno/niche_expansion_data), a genome-scale metabolic model of an organism or community that the file does not name: 151 reactions and 150 genes (part 2 of 2).
The model file names no subsystems; reactions are grouped by the subsystem or pathway that their identifiers have in BiGG, VMH, KEGG or MetaCyc, so a group may be only a fragment of its pathway.

82. Phosphatidate transport via ABC system (n-C16:1, periplasm)
   ATP [cytosol] + H2O [cytosol] + 1,2-dihexadec-9-enoyl-sn-glycerol 3-phosphate [cytosol] => ADP [cytosol] + H+ [cytosol] + Phosphate [cytosol] + 1,2-dihexadec-9-enoyl-sn-glycerol 3-phosphate [periplasm]
   Genes: SEED_fig_6666666_289164_peg_1250 or SEED_fig_6666666_289164_peg_3837

83. Phosphatidate transport via ABC system (n-C18:0, periplasm)
   ATP [cytosol] + H2O [cytosol] + 1,2-dioctadecanoyl-sn-glycerol 3-phosphate [cytosol] => ADP [cytosol] + H+ [cytosol] + Phosphate [cytosol] + 1,2-dioctadecanoyl-sn-glycerol 3-phosphate [periplasm]
   Genes: SEED_fig_6666666_289164_peg_1250 or SEED_fig_6666666_289164_peg_3837

84. Phosphatidate transport via ABC system (n-C18:1, periplasm)
   ATP [cytosol] + H2O [cytosol] + 1,2-dioctadec-11-enoyl-sn-glycerol 3-phosphate [cytosol] => ADP [cytosol] + H+ [cytosol] + Phosphate [cytosol] + 1,2-dioctadec-11-enoyl-sn-glycerol 3-phosphate [periplasm]
   Genes: SEED_fig_6666666_289164_peg_1250 or SEED_fig_6666666_289164_peg_3837

85. Phenylacetic acid transport via sodium symport MSF
   Sodium [periplasm] + Phenylacetic acid [periplasm] <=> Sodium [cytosol] + Phenylacetic acid [cytosol]

86. Phosphatidylethanolamine transport via ABC system (n-C12:0, periplasm)
   ATP [cytosol] + H2O [cytosol] + Phosphatidylethanolamine (didodecanoyl, n-C12:0) [cytosol] => ADP [cytosol] + H+ [cytosol] + Phosphate [cytosol] + Phosphatidylethanolamine (didodecanoyl, n-C12:0) [periplasm]
   Genes: SEED_fig_6666666_289164_peg_1250 or SEED_fig_6666666_289164_peg_3837 or SEED_fig_6666666_289164_peg_3937

87. Phosphatidylethanolamine transport via ABC system (n-C14:0, periplasm)
   ATP [cytosol] + H2O [cytosol] + Phosphatidylethanolamine (ditetradecanoyl, n-C14:0) [cytosol] => ADP [cytosol] + H+ [cytosol] + Phosphate [cytosol] + Phosphatidylethanolamine (ditetradecanoyl, n-C14:0) [periplasm]
   Genes: SEED_fig_6666666_289164_peg_1250 or SEED_fig_6666666_289164_peg_3837

88. Phosphatidylethanolamine transport via ABC system (n-C14:1, periplasm)
   ATP [cytosol] + H2O [cytosol] + Phosphatidylethanolamine (ditetradec-7-enoyl, n-C14:1) [cytosol] => ADP [cytosol] + H+ [cytosol] + Phosphate [cytosol] + Phosphatidylethanolamine (ditetradec-7-enoyl, n-C14:1) [periplasm]
   Genes: SEED_fig_6666666_289164_peg_1250 or SEED_fig_6666666_289164_peg_3837

89. Phosphatidylethanolamine transport via ABC system (n-C16:0, periplasm)
   ATP [cytosol] + H2O [cytosol] + Phosphatidylethanolamine (dihexadecanoyl, n-C16:0) [cytosol] => ADP [cytosol] + H+ [cytosol] + Phosphate [cytosol] + Phosphatidylethanolamine (dihexadecanoyl, n-C16:0) [periplasm]
   Genes: SEED_fig_6666666_289164_peg_1250 or SEED_fig_6666666_289164_peg_3837 or SEED_fig_6666666_289164_peg_3937

90. Phosphatidylethanolamine transport via ABC system (n-C16:1, periplasm)
   ATP [cytosol] + H2O [cytosol] + Phosphatidylethanolamine (dihexadec-9enoyl, n-C16:1) [cytosol] => ADP [cytosol] + H+ [cytosol] + Phosphate [cytosol] + Phosphatidylethanolamine (dihexadec-9enoyl, n-C16:1) [periplasm]
   Genes: SEED_fig_6666666_289164_peg_1250 or SEED_fig_6666666_289164_peg_3837 or SEED_fig_6666666_289164_peg_3937

91. Phosphatidylethanolamine transport via ABC system (n-C18:0, periplasm)
   ATP [cytosol] + H2O [cytosol] + Phosphatidylethanolamine (dioctadecanoyl, n-C18:0) [cytosol] => ADP [cytosol] + H+ [cytosol] + Phosphate [cytosol] + Phosphatidylethanolamine (dioctadecanoyl, n-C18:0) [periplasm]
   Genes: SEED_fig_6666666_289164_peg_1250 or SEED_fig_6666666_289164_peg_3837 or SEED_fig_6666666_289164_peg_3937

92. Phosphatidylethanolamine transport via ABC system (n-C18:1, periplasm)
   ATP [cytosol] + H2O [cytosol] + Phosphatidylethanolamine (dioctadec-11-enoyl, n-C18:1) [cytosol] => ADP [cytosol] + H+ [cytosol] + Phosphate [cytosol] + Phosphatidylethanolamine (dioctadec-11-enoyl, n-C18:1) [periplasm]
   Genes: SEED_fig_6666666_289164_peg_1250 or SEED_fig_6666666_289164_peg_3837 or SEED_fig_6666666_289164_peg_3937

93. Phosphatidylglycerol transport via ABC system (n-C12:0, periplasm)
   ATP [cytosol] + H2O [cytosol] + Phosphatidylglycerol (didodecanoyl, n-C12:0) [cytosol] => ADP [cytosol] + H+ [cytosol] + Phosphate [cytosol] + Phosphatidylglycerol (didodecanoyl, n-C12:0) [periplasm]
   Genes: SEED_fig_6666666_289164_peg_1250 or SEED_fig_6666666_289164_peg_3837

94. Phosphatidylglycerol transport via ABC system (n-C14:0, periplasm)
   ATP [cytosol] + H2O [cytosol] + Phosphatidylglycerol (ditetradecanoyl, n-C14:0) [cytosol] => ADP [cytosol] + H+ [cytosol] + Phosphate [cytosol] + Phosphatidylglycerol (ditetradecanoyl, n-C14:0) [periplasm]
   Genes: SEED_fig_6666666_289164_peg_1250 or SEED_fig_6666666_289164_peg_3837

95. Phosphatidylglycerol transport via ABC system (n-C14:1, periplasm)
   ATP [cytosol] + H2O [cytosol] + Phosphatidylglycerol (ditetradec-7-enoyl, n-C14:1) [cytosol] => ADP [cytosol] + H+ [cytosol] + Phosphate [cytosol] + Phosphatidylglycerol (ditetradec-7-enoyl, n-C14:1) [periplasm]
   Genes: SEED_fig_6666666_289164_peg_1250 or SEED_fig_6666666_289164_peg_3837

96. Phosphatidylglycerol transport via ABC system (n-C16:0, periplasm)
   ATP [cytosol] + H2O [cytosol] + Phosphatidylglycerol (dihexadecanoyl, n-C16:0) [cytosol] => ADP [cytosol] + H+ [cytosol] + Phosphate [cytosol] + Phosphatidylglycerol (dihexadecanoyl, n-C16:0) [periplasm]
   Genes: SEED_fig_6666666_289164_peg_1250 or SEED_fig_6666666_289164_peg_3837

97. Phosphatidylglycerol transport via ABC system (n-C16:1, periplasm)
   ATP [cytosol] + H2O [cytosol] + Phosphatidylglycerol (dihexadec-9-enoyl, n-C16:1) [cytosol] => ADP [cytosol] + H+ [cytosol] + Phosphate [cytosol] + Phosphatidylglycerol (dihexadec-9-enoyl, n-C16:1) [periplasm]
   Genes: SEED_fig_6666666_289164_peg_1250 or SEED_fig_6666666_289164_peg_3837

98. Phosphatidylglycerol transport via ABC system (n-C18:0, periplasm)
   ATP [cytosol] + H2O [cytosol] + Phosphatidylglycerol (dioctadecanoyl, n-C18:0) [cytosol] => ADP [cytosol] + H+ [cytosol] + Phosphate [cytosol] + Phosphatidylglycerol (dioctadecanoyl, n-C18:0) [periplasm]
   Genes: SEED_fig_6666666_289164_peg_1250 or SEED_fig_6666666_289164_peg_3837

99. Phosphatidylglycerol transport via ABC system (n-C18:1, periplasm)
   ATP [cytosol] + H2O [cytosol] + Phosphatidylglycerol (dioctadec-11-enoyl, n-C18:1) [cytosol] => ADP [cytosol] + H+ [cytosol] + Phosphate [cytosol] + Phosphatidylglycerol (dioctadec-11-enoyl, n-C18:1) [periplasm]
   Genes: SEED_fig_6666666_289164_peg_1250 or SEED_fig_6666666_289164_peg_3837

100. Phosphatidylglycerophosphate transport via ABC system (n-C12:0, periplasm)
   ATP [cytosol] + H2O [cytosol] + Phosphatidylglycerophosphate (didodecanoyl, n-C12:0) [cytosol] => ADP [cytosol] + H+ [cytosol] + Phosphate [cytosol] + Phosphatidylglycerophosphate (didodecanoyl, n-C12:0) [periplasm]
   Genes: SEED_fig_6666666_289164_peg_1250 or SEED_fig_6666666_289164_peg_3837 or SEED_fig_6666666_289164_peg_3937

101. Phosphatidylglycerophosphate transport via ABC system (n-C14:0, periplasm)
   ATP [cytosol] + H2O [cytosol] + Phosphatidylglycerophosphate (ditetradecanoyl, n-C14:0) [cytosol] => ADP [cytosol] + H+ [cytosol] + Phosphate [cytosol] + Phosphatidylglycerophosphate (ditetradecanoyl, n-C14:0) [periplasm]
   Genes: SEED_fig_6666666_289164_peg_1250 or SEED_fig_6666666_289164_peg_3837

102. Phosphatidylglycerophosphate transport via ABC system (n-C14:1, periplasm)
   ATP [cytosol] + H2O [cytosol] + Phosphatidylglycerophosphate (ditetradec-7-enoyl, n-C14:1) [cytosol] => ADP [cytosol] + H+ [cytosol] + Phosphate [cytosol] + Phosphatidylglycerophosphate (ditetradec-7-enoyl, n-C14:1) [periplasm]
   Genes: SEED_fig_6666666_289164_peg_1250 or SEED_fig_6666666_289164_peg_3837

103. Phosphatidylglycerophosphate transport via ABC system (n-C16:0, periplasm)
   ATP [cytosol] + H2O [cytosol] + Phosphatidylglycerophosphate (dihexadecanoyl, n-C16:0) [cytosol] => ADP [cytosol] + H+ [cytosol] + Phosphate [cytosol] + Phosphatidylglycerophosphate (dihexadecanoyl, n-C16:0) [periplasm]
   Genes: SEED_fig_6666666_289164_peg_1250 or SEED_fig_6666666_289164_peg_3837 or SEED_fig_6666666_289164_peg_3937

104. Phosphatidylglycerophosphate transport via ABC system (n-C16:1, periplasm)
   ATP [cytosol] + H2O [cytosol] + Phosphatidylglycerophosphate (dihexadec-9-enoyl, n-C16:1) [cytosol] => ADP [cytosol] + H+ [cytosol] + Phosphate [cytosol] + Phosphatidylglycerophosphate (dihexadec-9-enoyl, n-C16:1) [periplasm]
   Genes: SEED_fig_6666666_289164_peg_1250 or SEED_fig_6666666_289164_peg_3837 or SEED_fig_6666666_289164_peg_3937

105. Phosphatidylglycerophosphate transport via ABC system (n-C18:0, periplasm)
   ATP [cytosol] + H2O [cytosol] + Phosphatidylglycerophosphate (dioctadecanoyl, n-C18:0) [cytosol] => ADP [cytosol] + H+ [cytosol] + Phosphate [cytosol] + Phosphatidylglycerophosphate (dioctadecanoyl, n-C18:0) [periplasm]
   Genes: SEED_fig_6666666_289164_peg_1250 or SEED_fig_6666666_289164_peg_3837 or SEED_fig_6666666_289164_peg_3937

106. Phosphatidylglycerophosphate transport via ABC system (n-C18:1, periplasm)
   ATP [cytosol] + H2O [cytosol] + Phosphatidylglycerophosphate (dioctadec-11-enoyl, n-C18:1) [cytosol] => ADP [cytosol] + H+ [cytosol] + Phosphate [cytosol] + Phosphatidylglycerophosphate (dioctadec-11-enoyl, n-C18:1) [periplasm]
   Genes: SEED_fig_6666666_289164_peg_1250 or SEED_fig_6666666_289164_peg_3837 or SEED_fig_6666666_289164_peg_3937

107. Protoheme transport via ABC system (periplasm), EC 3.6.3.41
   ATP [cytosol] + H2O [cytosol] + Protoheme [cytosol] => ADP [cytosol] + H+ [cytosol] + Phosphate [cytosol] + Protoheme [periplasm]
   Genes: SEED_fig_6666666_289164_peg_4170 or SEED_fig_6666666_289164_peg_814 or (SEED_fig_6666666_289164_peg_4170 and SEED_fig_6666666_289164_peg_814) or (SEED_fig_6666666_289164_peg_814 and SEED_fig_6666666_289164_peg_815) or (SEED_fig_6666666_289164_peg_2948 and SEED_fig_6666666_289164_peg_821 and SEED_fig_6666666_289164_peg_822) or (SEED_fig_6666666_289164_peg_814 and SEED_fig_6666666_289164_peg_815 and SEED_fig_6666666_289164_peg_816)

108. H+/Propionate symporter (periplasm)
   H+ [periplasm] + Propionate (n-C3:0) [periplasm] => H+ [cytosol] + Propionate (n-C3:0) [cytosol]
   Genes: SEED_fig_6666666_289164_peg_3101

109. Na+/Propionate symporter (periplasm)
   Sodium [periplasm] + Propionate (n-C3:0) [periplasm] => Sodium [cytosol] + Propionate (n-C3:0) [cytosol]
   Genes: SEED_fig_6666666_289164_peg_3101

110. L-proline transport via ABC system (periplasm)
   ATP [cytosol] + H2O [cytosol] + L-Proline [periplasm] => ADP [cytosol] + H+ [cytosol] + Phosphate [cytosol] + L-Proline [cytosol]
   Genes: SEED_fig_6666666_289164_peg_1006 or (SEED_fig_6666666_289164_peg_1006 and SEED_fig_6666666_289164_peg_1089) or (SEED_fig_6666666_289164_peg_1006 and SEED_fig_6666666_289164_peg_2396) or (SEED_fig_6666666_289164_peg_1089 and SEED_fig_6666666_289164_peg_875) or (SEED_fig_6666666_289164_peg_1090 and SEED_fig_6666666_289164_peg_4414) or (SEED_fig_6666666_289164_peg_4434 and SEED_fig_6666666_289164_peg_4435 and SEED_fig_6666666_289164_peg_4436 and SEED_fig_6666666_289164_peg_4437) or (SEED_fig_6666666_289164_peg_1084 and SEED_fig_6666666_289164_peg_4072 and SEED_fig_6666666_289164_peg_4073 and SEED_fig_6666666_289164_peg_4077 and SEED_fig_6666666_289164_peg_4078)

111. L-proline reversible transport via proton symport (periplasm)
   H+ [periplasm] + L-Proline [periplasm] <=> H+ [cytosol] + L-Proline [cytosol]
   Genes: SEED_fig_6666666_289164_peg_3383

112. L-Prolinylglycine (Pro-Gly) transport via ABC system (periplasm)
   ATP [cytosol] + H2O [cytosol] + L-Prolinylglycine [periplasm] => ADP [cytosol] + H+ [cytosol] + Phosphate [cytosol] + L-Prolinylglycine [cytosol]
   Genes: SEED_fig_6666666_289164_peg_2525 and SEED_fig_6666666_289164_peg_2526 and SEED_fig_6666666_289164_peg_2527 and SEED_fig_6666666_289164_peg_2528 and SEED_fig_6666666_289164_peg_2530

113. Putrescine transport via ABC system (periplasm), EC 3.6.3.31
   ATP [cytosol] + H2O [cytosol] + Putrescine [periplasm] => ADP [cytosol] + H+ [cytosol] + Phosphate [cytosol] + Putrescine [cytosol]
   Genes: SEED_fig_6666666_289164_peg_1703 or SEED_fig_6666666_289164_peg_3012 or (SEED_fig_6666666_289164_peg_101 and SEED_fig_6666666_289164_peg_1703 and SEED_fig_6666666_289164_peg_1705) or (SEED_fig_6666666_289164_peg_101 and SEED_fig_6666666_289164_peg_1703 and SEED_fig_6666666_289164_peg_1704 and SEED_fig_6666666_289164_peg_1705) or (SEED_fig_6666666_289164_peg_2264 and SEED_fig_6666666_289164_peg_2265 and SEED_fig_6666666_289164_peg_2266 and SEED_fig_6666666_289164_peg_2267) or (SEED_fig_6666666_289164_peg_2264 and SEED_fig_6666666_289164_peg_2265 and SEED_fig_6666666_289164_peg_2266 and SEED_fig_6666666_289164_peg_2269) or (SEED_fig_6666666_289164_peg_3009 and SEED_fig_6666666_289164_peg_3010 and SEED_fig_6666666_289164_peg_3011 and SEED_fig_6666666_289164_peg_3012)

114. Putrescine/ornithine antiporter (periplasm)
   Ornithine [cytosol] + Putrescine [periplasm] <=> Putrescine [cytosol] + Ornithine [periplasm]

115. Ornithine transport via ABC system (periplasm), EC 3.6.3.21
   ATP [cytosol] + H2O [cytosol] + Ornithine [periplasm] => ADP [cytosol] + H+ [cytosol] + Ornithine [cytosol] + Phosphate [cytosol]
   Genes: (SEED_fig_6666666_289164_peg_3430 and SEED_fig_6666666_289164_peg_3432) or (SEED_fig_6666666_289164_peg_3430 and SEED_fig_6666666_289164_peg_3433) or (SEED_fig_6666666_289164_peg_3430 and SEED_fig_6666666_289164_peg_3432 and SEED_fig_6666666_289164_peg_3433)

116. Pyruvate transport via sodium symport
   Sodium [periplasm] + Pyruvate [periplasm] => Sodium [cytosol] + Pyruvate [cytosol]
   Genes: SEED_fig_6666666_289164_peg_3101

117. D-ribose transport via ABC system (periplasm), EC 3.6.3.17
   ATP [cytosol] + H2O [cytosol] + D-Ribose [periplasm] => ADP [cytosol] + H+ [cytosol] + Phosphate [cytosol] + D-Ribose [cytosol]
   Genes: SEED_fig_6666666_289164_peg_1038 or SEED_fig_6666666_289164_peg_1098 or SEED_fig_6666666_289164_peg_1694 or SEED_fig_6666666_289164_peg_2658 or SEED_fig_6666666_289164_peg_617 or (SEED_fig_6666666_289164_peg_1038 and SEED_fig_6666666_289164_peg_615) or (SEED_fig_6666666_289164_peg_1694 and SEED_fig_6666666_289164_peg_616) or (SEED_fig_6666666_289164_peg_1038 and SEED_fig_6666666_289164_peg_3521 and SEED_fig_6666666_289164_peg_615)

118. Salmochelin S4 transport via ABC system periplasm
   ATP [cytosol] + H2O [cytosol] + Salmochelin-S4 [cytosol] => ADP [cytosol] + H+ [cytosol] + Phosphate [cytosol] + Salmochelin-S4 [periplasm]
   Genes: SEED_fig_6666666_289164_peg_2606

119. L-serine reversible transport via proton symport (periplasm)
   H+ [periplasm] + L-Serine [periplasm] <=> H+ [cytosol] + L-Serine [cytosol]

120. Sulfite transport via ABC system (periplasm)
   ATP [cytosol] + H2O [cytosol] + Sulfite [periplasm] => ADP [cytosol] + H+ [cytosol] + Phosphate [cytosol] + Sulfite [cytosol]
   Genes: SEED_fig_6666666_289164_peg_1512

121. Sulfoacetate transport via ABC system (periplasm)
   ATP [cytosol] + H2O [cytosol] + Sulfoacetate [periplasm] => ADP [cytosol] + H+ [cytosol] + Phosphate [cytosol] + Sulfoacetate [cytosol]
   Genes: SEED_fig_6666666_289164_peg_3128 or SEED_fig_6666666_289164_peg_3913

122. T4HCINNM transport via diffusion  periplasm
   Trans 4 Hydroxycinnamate [periplasm] <=> Trans 4 Hydroxycinnamate [cytosol]

123. D-tartrate transport via proton symport (3 H) (periplasm)
   3 H+ [periplasm] + D-tartrate [periplasm] => 3 H+ [cytosol] + D-tartrate [cytosol]

124. Taurine transport via ABC system (periplasm), EC 3.6.3.36
   ATP [cytosol] + H2O [cytosol] + Taurine [periplasm] => ADP [cytosol] + H+ [cytosol] + Phosphate [cytosol] + Taurine [cytosol]
   Genes: SEED_fig_6666666_289164_peg_2912 or SEED_fig_6666666_289164_peg_3128 or (SEED_fig_6666666_289164_peg_3128 and SEED_fig_6666666_289164_peg_3912)

125. Thiamine transport via ABC system (periplasm)
   ATP [cytosol] + H2O [cytosol] + Thiamin [periplasm] => ADP [cytosol] + H+ [cytosol] + Phosphate [cytosol] + Thiamin [cytosol]
   Genes: (SEED_fig_6666666_289164_peg_4 and SEED_fig_6666666_289164_peg_6) or (SEED_fig_6666666_289164_peg_4 and SEED_fig_6666666_289164_peg_5 and SEED_fig_6666666_289164_peg_6)

126. L-tyrosine reversible transport via proton symport (periplasm)
   H+ [periplasm] + L-Tyrosine [periplasm] <=> H+ [cytosol] + L-Tyrosine [cytosol]
   Genes: SEED_fig_6666666_289164_peg_1805

127. Urea transport via facilitate diffusion (periplasm)
   Urea [periplasm] <=> Urea [cytosol]

128. L-valine transport via ABC system (periplasm)
   ATP [cytosol] + H2O [cytosol] + L-Valine [periplasm] => ADP [cytosol] + H+ [cytosol] + Phosphate [cytosol] + L-Valine [cytosol]
   Genes: (SEED_fig_6666666_289164_peg_2386 and SEED_fig_6666666_289164_peg_4073 and SEED_fig_6666666_289164_peg_4096) or (SEED_fig_6666666_289164_peg_3527 and SEED_fig_6666666_289164_peg_4095 and SEED_fig_6666666_289164_peg_4099) or (SEED_fig_6666666_289164_peg_2386 and SEED_fig_6666666_289164_peg_2387 and SEED_fig_6666666_289164_peg_4073 and SEED_fig_6666666_289164_peg_4096) or (SEED_fig_6666666_289164_peg_2386 and SEED_fig_6666666_289164_peg_3510 and SEED_fig_6666666_289164_peg_4073 and SEED_fig_6666666_289164_peg_4096) or (SEED_fig_6666666_289164_peg_2389 and SEED_fig_6666666_289164_peg_4094 and SEED_fig_6666666_289164_peg_4095 and SEED_fig_6666666_289164_peg_4097) or (SEED_fig_6666666_289164_peg_3510 and SEED_fig_6666666_289164_peg_3899 and SEED_fig_6666666_289164_peg_4073 and SEED_fig_6666666_289164_peg_4096) or (SEED_fig_6666666_289164_peg_4434 and SEED_fig_6666666_289164_peg_4435 and SEED_fig_6666666_289164_peg_4436 and SEED_fig_6666666_289164_peg_4437) or (SEED_fig_6666666_289164_peg_2390 and SEED_fig_6666666_289164_peg_3899 and SEED_fig_6666666_289164_peg_4094 and SEED_fig_6666666_289164_peg_4096 and SEED_fig_6666666_289164_peg_44)

129. D-xylose transport via ABC system (periplasm)
   ATP [cytosol] + H2O [cytosol] + D-Xylose [periplasm] => ADP [cytosol] + H+ [cytosol] + Phosphate [cytosol] + D-Xylose [cytosol]
   Genes: SEED_fig_6666666_289164_peg_1037 or SEED_fig_6666666_289164_peg_1694 or (SEED_fig_6666666_289164_peg_1037 and SEED_fig_6666666_289164_peg_1039) or (SEED_fig_6666666_289164_peg_1037 and SEED_fig_6666666_289164_peg_1694) or (SEED_fig_6666666_289164_peg_1037 and SEED_fig_6666666_289164_peg_1039 and SEED_fig_6666666_289164_peg_1694)

130. L-xylulose transport in via proton symport (periplasm)
   H+ [periplasm] + L-Xylulose [periplasm] => H+ [cytosol] + L-Xylulose [cytosol]
   Genes: SEED_fig_6666666_289164_peg_2958 or (SEED_fig_6666666_289164_peg_2315 and SEED_fig_6666666_289164_peg_2580) or (SEED_fig_6666666_289164_peg_2958 and SEED_fig_6666666_289164_peg_2959) or (SEED_fig_6666666_289164_peg_2315 and SEED_fig_6666666_289164_peg_2580 and SEED_fig_6666666_289164_peg_2959) or (SEED_fig_6666666_289164_peg_2580 and SEED_fig_6666666_289164_peg_2958 and SEED_fig_6666666_289164_peg_2959)

131. Zinc transport out via antiport (periplasm)
   Zinc [cytosol] + H+ [periplasm] + Potassium [periplasm] => H+ [cytosol] + Potassium [cytosol] + Zinc [periplasm]
   Genes: SEED_fig_6666666_289164_peg_3198 or (SEED_fig_6666666_289164_peg_1190 and SEED_fig_6666666_289164_peg_830) or (SEED_fig_6666666_289164_peg_1190 and SEED_fig_6666666_289164_peg_3198 and SEED_fig_6666666_289164_peg_830)

132. L-arginine transport via ABC system (periplasm), EC 3.6.3.21
   ATP [cytosol] + H2O [cytosol] + L-Arginine [periplasm] => ADP [cytosol] + L-Arginine [cytosol] + H+ [cytosol] + Phosphate [cytosol]
   Genes: SEED_fig_6666666_289164_peg_647 or (SEED_fig_6666666_289164_peg_1631 and SEED_fig_6666666_289164_peg_3432) or (SEED_fig_6666666_289164_peg_3430 and SEED_fig_6666666_289164_peg_3432) or (SEED_fig_6666666_289164_peg_3430 and SEED_fig_6666666_289164_peg_3433) or (SEED_fig_6666666_289164_peg_1631 and SEED_fig_6666666_289164_peg_2676 and SEED_fig_6666666_289164_peg_3432) or (SEED_fig_6666666_289164_peg_1631 and SEED_fig_6666666_289164_peg_3431 and SEED_fig_6666666_289164_peg_3432) or (SEED_fig_6666666_289164_peg_3430 and SEED_fig_6666666_289164_peg_3432 and SEED_fig_6666666_289164_peg_3433) or (SEED_fig_6666666_289164_peg_4434 and SEED_fig_6666666_289164_peg_4435 and SEED_fig_6666666_289164_peg_4436 and SEED_fig_6666666_289164_peg_4437)

133. L-arginine transport out via proton antiport (cytoplasm to periplasm)
   L-Arginine [cytosol] + H+ [periplasm] => H+ [cytosol] + L-Arginine [periplasm]
   Genes: SEED_fig_6666666_289164_peg_1306

134. Arsenate reversible transport via symport (periplasm)
   H+ [periplasm] + Arsenate [periplasm] <=> Arsenate [cytosol] + H+ [cytosol]

135. Arsenate transporter via sodium antiport (periplasm)
   Arsenate [cytosol] + Sodium [periplasm] => Sodium [cytosol] + Arsenate [periplasm]
   Genes: SEED_fig_6666666_289164_peg_3833

136. Chromate transport via ABC system (periplasm)
   ATP [cytosol] + H2O [cytosol] + Chromate [periplasm] => ADP [cytosol] + H+ [cytosol] + Phosphate [cytosol] + Chromate [cytosol]
   Genes: SEED_fig_6666666_289164_peg_1512

137. Chromate transport out via proton antiport (cytoplasm to periplasm)
   H+ [periplasm] + Chromate [cytosol] => H+ [cytosol] + Chromate [periplasm]
   Genes: SEED_fig_6666666_289164_peg_4142

138. L-cysteine uptake via ABC system (periplasm), EC 3.6.3.21
   ATP [cytosol] + H2O [cytosol] + L-Cysteine [periplasm] => ADP [cytosol] + L-Cysteine [cytosol] + H+ [cytosol] + Phosphate [cytosol]
   Genes: SEED_fig_6666666_289164_peg_1339 and SEED_fig_6666666_289164_peg_646

139. L-cysteine export via facilitated transport
   L-Cysteine [cytosol] => L-Cysteine [periplasm]
   Genes: SEED_fig_6666666_289164_peg_1449 or SEED_fig_6666666_289164_peg_4341

140. D-arabinose transport via ABC system (periplasm)
   ATP [cytosol] + H2O [cytosol] + D Arabinose [periplasm] => ADP [cytosol] + H+ [cytosol] + Phosphate [cytosol] + D Arabinose [cytosol]
   Genes: SEED_fig_6666666_289164_peg_1866 or SEED_fig_6666666_289164_peg_3022

141. D-arabinose transport via proton antiport (periplasm)
   H+ [periplasm] + D Arabinose [cytosol] => H+ [cytosol] + D Arabinose [periplasm]
   Genes: SEED_fig_6666666_289164_peg_1012

142. Iron (II) transport via ABC system (GTP) (periplasm)
   GTP [cytosol] + H2O [cytosol] + Fe2+ [periplasm] => Fe2+ [cytosol] + GDP [cytosol] + H+ [cytosol] + Phosphate [cytosol]
   Genes: SEED_fig_6666666_289164_peg_1532

143. Iron(II) transport out via antiport (periplasm)
   Fe2+ [cytosol] + H+ [periplasm] + Potassium [periplasm] => H+ [cytosol] + Potassium [cytosol] + Fe2+ [periplasm]
   Genes: SEED_fig_6666666_289164_peg_3198 or (SEED_fig_6666666_289164_peg_1190 and SEED_fig_6666666_289164_peg_830) or (SEED_fig_6666666_289164_peg_1190 and SEED_fig_6666666_289164_peg_3198 and SEED_fig_6666666_289164_peg_830)

144. Indole transport via proton symport, irreversible (periplasm)
   H+ [cytosol] + Indole [cytosol] => H+ [periplasm] + Indole [periplasm]
   Genes: SEED_fig_6666666_289164_peg_3082 or SEED_fig_6666666_289164_peg_3269 or (SEED_fig_6666666_289164_peg_3082 and SEED_fig_6666666_289164_peg_3083) or (SEED_fig_6666666_289164_peg_3082 and SEED_fig_6666666_289164_peg_367) or (SEED_fig_6666666_289164_peg_3083 and SEED_fig_6666666_289164_peg_3269) or (SEED_fig_6666666_289164_peg_3082 and SEED_fig_6666666_289164_peg_3083 and SEED_fig_6666666_289164_peg_367)

145. Indole transport via proton symport, reversible (periplasm)
   H+ [periplasm] + Indole [periplasm] <=> H+ [cytosol] + Indole [cytosol]

146. L-lysine transport via ABC system (periplasm), EC 3.6.3.21
   ATP [cytosol] + H2O [cytosol] + L-Lysine [periplasm] => ADP [cytosol] + H+ [cytosol] + L-Lysine [cytosol] + Phosphate [cytosol]
   Genes: SEED_fig_6666666_289164_peg_647 or (SEED_fig_6666666_289164_peg_3430 and SEED_fig_6666666_289164_peg_3432) or (SEED_fig_6666666_289164_peg_3430 and SEED_fig_6666666_289164_peg_3433) or (SEED_fig_6666666_289164_peg_165 and SEED_fig_6666666_289164_peg_3431 and SEED_fig_6666666_289164_peg_648) or (SEED_fig_6666666_289164_peg_3430 and SEED_fig_6666666_289164_peg_3432 and SEED_fig_6666666_289164_peg_3433) or (SEED_fig_6666666_289164_peg_3430 and SEED_fig_6666666_289164_peg_3431 and SEED_fig_6666666_289164_peg_3432 and SEED_fig_6666666_289164_peg_647)

147. L-lysine transport out via proton antiport (cytoplasm to periplasm)
   L-Lysine [cytosol] + H+ [periplasm] => H+ [cytosol] + L-Lysine [periplasm]
   Genes: SEED_fig_6666666_289164_peg_1306 or SEED_fig_6666666_289164_peg_1772

148. Spermidine transport via ABC system (periplasm), EC 3.6.3.31
   ATP [cytosol] + H2O [cytosol] + Spermidine [periplasm] => ADP [cytosol] + H+ [cytosol] + Phosphate [cytosol] + Spermidine [cytosol]
   Genes: SEED_fig_6666666_289164_peg_1703 or (SEED_fig_6666666_289164_peg_101 and SEED_fig_6666666_289164_peg_1703 and SEED_fig_6666666_289164_peg_1705) or (SEED_fig_6666666_289164_peg_101 and SEED_fig_6666666_289164_peg_1703 and SEED_fig_6666666_289164_peg_1704 and SEED_fig_6666666_289164_peg_1705) or (SEED_fig_6666666_289164_peg_3009 and SEED_fig_6666666_289164_peg_3010 and SEED_fig_6666666_289164_peg_3011 and SEED_fig_6666666_289164_peg_3012)

149. Spermidine transport out via proton antiport (periplasm)
   Spermidine [cytosol] + H+ [periplasm] => H+ [cytosol] + Spermidine [periplasm]
   Genes: SEED_fig_6666666_289164_peg_4016

150. L-threonine transport via ABC system (periplasm)
   ATP [cytosol] + H2O [cytosol] + L-Threonine [periplasm] => ADP [cytosol] + H+ [cytosol] + Phosphate [cytosol] + L-Threonine [cytosol]
   Genes: (SEED_fig_6666666_289164_peg_2386 and SEED_fig_6666666_289164_peg_4073 and SEED_fig_6666666_289164_peg_4096) or (SEED_fig_6666666_289164_peg_2386 and SEED_fig_6666666_289164_peg_2387 and SEED_fig_6666666_289164_peg_4073 and SEED_fig_6666666_289164_peg_4096) or (SEED_fig_6666666_289164_peg_2386 and SEED_fig_6666666_289164_peg_3510 and SEED_fig_6666666_289164_peg_4073 and SEED_fig_6666666_289164_peg_4096) or (SEED_fig_6666666_289164_peg_3510 and SEED_fig_6666666_289164_peg_3899 and SEED_fig_6666666_289164_peg_4073 and SEED_fig_6666666_289164_peg_4096) or (SEED_fig_6666666_289164_peg_2390 and SEED_fig_6666666_289164_peg_3899 and SEED_fig_6666666_289164_peg_4094 and SEED_fig_6666666_289164_peg_4096 and SEED_fig_6666666_289164_peg_44)

151. L-threonine efflux transport via proton antiport (periplasm)
   L-Threonine [cytosol] + H+ [periplasm] => H+ [cytosol] + L-Threonine [periplasm]
   Genes: SEED_fig_6666666_289164_peg_4245

Subsystem: Transport, Inner Membrane